159 (SBRG/bigg_models): Nucleotide Salvage Pathway
Organism: an organism or community that the file does not name
125 reactions and 64 genes.

1. Adenylate kinase, EC 2.7.4.3
   ATP + AMP <=> 2 ADP  (cytosol)
   Genes: SbBS512_E0406

2. Adentylate kinase (GTP), EC 2.7.4.10, 2.7.4.4
   GTP + AMP <=> ADP + GDP  (cytosol)
   Genes: SbBS512_E0406

3. Adenylate cyclase, EC 4.6.1.1
   ATP => Diphosphate + cAMP  (cytosol)
   Genes: SbBS512_E4265

4. 3',5'-cyclic-nucleotide phosphodiesterase, EC 3.1.4.17, 3.1.4.53
   H2O + cAMP => AMP + H+  (cytosol)
   Genes: SbBS512_E1752

5. ADPribose diphosphatase, EC 3.6.1.13
   ADPribose + H2O => AMP + alpha-D-Ribose 5-phosphate + 2 H+  (cytosol)
   Genes: SbBS512_E3774 or SbBS512_E3467

6. AMP nucleosidase, EC 3.2.2.4
   AMP + H2O => alpha-D-Ribose 5-phosphate + Adenine  (cytosol)
   Genes: SbBS512_E0986

7. Adenine deaminase, EC 3.5.4.2
   Adenine + H+ + H2O => Ammonium + Hypoxanthine  (cytosol)
   Genes: SbBS512_E4254

8. Hypoxanthine phosphoribosyltransferase (Hypoxanthine), EC 2.4.2.8
   5-Phospho-alpha-D-ribose 1-diphosphate + Hypoxanthine => Diphosphate + IMP  (cytosol)
   Genes: SbBS512_E0235 or SbBS512_E0118

9. 5'-nucleotidase (IMP), EC 3.1.3.5, 3.1.3.99
   IMP + H2O => Inosine + Phosphate  (cytosol)
   Genes: SbBS512_E3130

10. Inosine hydrolase, EC 3.2.2.1, 3.2.2.2, 3.2.2.8
   H2O + Inosine => D-Ribose + Hypoxanthine  (cytosol)
   Genes: SbBS512_E0034

11. Purine-nucleoside phosphorylase (Inosine), EC 2.4.2.1, 2.4.2.15
   Inosine + Phosphate <=> alpha-D-Ribose 1-phosphate + Hypoxanthine  (cytosol)
   Genes: SbBS512_E4931

12. Purine-nucleoside phosphorylase (Deoxyinosine), EC 2.4.2.1, 2.4.2.4
   Phosphate + Deoxyinosine <=> 2-Deoxy-D-ribose 1-phosphate + Hypoxanthine  (cytosol)
   Genes: SbBS512_E4931

13. Deoxyuridine phosphorylase, EC 2.4.2.1, 2.4.2.2, 2.4.2.3
   Phosphate + Deoxyuridine <=> 2-Deoxy-D-ribose 1-phosphate + Uracil  (cytosol)
   Genes: SbBS512_E4929 or SbBS512_E4931

14. Purine-nucleoside phosphorylase (Deoxyadenosine), EC 2.4.2.1
   Deoxyadenosine + Phosphate <=> Adenine + 2-Deoxy-D-ribose 1-phosphate  (cytosol)
   Genes: SbBS512_E4931

15. Purine-nucleoside phosphorylase (Deoxyguanosine), EC 2.4.2.1, 2.4.2.4
   Deoxyguanosine + Phosphate <=> 2-Deoxy-D-ribose 1-phosphate + Guanine  (cytosol)
   Genes: SbBS512_E4931

16. Thymidine phosphorylase, EC 2.4.2.2, 2.4.2.4
   Thymidine + Phosphate <=> Thymine + 2-Deoxy-D-ribose 1-phosphate  (cytosol)
   Genes: SbBS512_E4929

17. Guanine phosphoribosyltransferase, EC 2.4.2.22, 2.4.2.7, 2.4.2.8
   5-Phospho-alpha-D-ribose 1-diphosphate + Guanine => Diphosphate + GMP  (cytosol)
   Genes: SbBS512_E0235 or SbBS512_E0118

18. Guanylate kinase (GMP:ATP), EC 2.7.4.8
   ATP + GMP <=> ADP + GDP  (cytosol)
   Genes: SbBS512_E4099

19. 5'-nucleotidase (GMP), EC 3.1.3.5
   H2O + GMP => Guanosine + Phosphate  (cytosol)
   Genes: SbBS512_E3130

20. Guanosine kinase, EC 2.7.1.73
   Guanosine + ATP => ADP + H+ + GMP  (cytosol)
   Genes: SbBS512_E0409

21. Purine-nucleoside phosphorylase (Guanosine), EC 2.4.2.1, 2.4.2.15
   Phosphate + Guanosine <=> Guanine + alpha-D-Ribose 1-phosphate  (cytosol)
   Genes: SbBS512_E4931

22. Purine-nucleoside phosphorylase (Adenosine), EC 2.4.2.1
   Phosphate + Adenosine <=> Adenine + alpha-D-Ribose 1-phosphate  (cytosol)
   Genes: SbBS512_E4931

23. Adenine phosphoribosyltransferase, EC 2.4.2.7, 2.4.2.8
   Adenine + 5-Phospho-alpha-D-ribose 1-diphosphate => Diphosphate + AMP  (cytosol)
   Genes: SbBS512_E0401

24. Pyrimidine-nucleoside phosphorylase (uracil), EC 2.4.2.2, 2.4.2.3
   Phosphate + Uridine <=> Uracil + alpha-D-Ribose 1-phosphate  (cytosol)
   Genes: SbBS512_E4303

25. Purine-nucleoside phosphorylase (Xanthosine), EC 2.4.2.-, 2.4.2.1
   Phosphate + Xanthosine <=> alpha-D-Ribose 1-phosphate + Xanthine  (cytosol)
   Genes: xapA

26. Xanthine phosphoribosyltransferase, EC 2.4.2.22, 2.4.2.8
   Xanthine + 5-Phospho-alpha-D-ribose 1-diphosphate => Diphosphate + Xanthosine 5'-phosphate  (cytosol)
   Genes: SbBS512_E0235

27. 5'-nucleotidase (XMP), EC 3.1.3.5
   H2O + Xanthosine 5'-phosphate => Xanthosine + Phosphate  (cytosol)
   Genes: SbBS512_E3130

28. Xanthosine hydrolase, EC 3.2.2.1
   Xanthosine + H2O => D-Ribose + Xanthine  (cytosol)
   Genes: SbBS512_E0034

29. Dihydrouracil dehydrogenase (NAD), EC 1.3.1.1
   Nicotinamide adenine dinucleotide + 5,6-dihydrouracil <=> H+ + Nicotinamide adenine dinucleotide - reduced + Uracil  (cytosol)
   Genes: SbBS512_E0824 and SbBS512_E0825

30. Uracil phosphoribosyltransferase, EC 2.4.2.9
   5-Phospho-alpha-D-ribose 1-diphosphate + Uracil => UMP + Diphosphate  (cytosol)
   Genes: SbBS512_E2872

31. 5'-nucleotidase (UMP), EC 3.1.3.5
   UMP + H2O => Uridine + Phosphate  (cytosol)
   Genes: SbBS512_E3130 or SbBS512_E4917

32. Uridine kinase (GTP:Uridine), EC 2.7.1.48
   Uridine + GTP => H+ + UMP + GDP  (cytosol)
   Genes: SbBS512_E1166

33. UMP kinase, EC 2.7.4.14, 2.7.4.22, 2.7.4.4
   ATP + UMP <=> ADP + UDP  (cytosol)
   Genes: SbBS512_E2418 or SbBS512_E0164

34. Insosine kinase, EC 2.7.1.73
   ATP + Inosine => ADP + H+ + IMP  (cytosol)
   Genes: SbBS512_E0409

35. Ap4A synthetase, EC 2.7.7
   2 ATP + H+ => P1,P4-Bis(5'-adenosyl) tetraphosphate + Diphosphate  (cytosol)
   Genes: SbBS512_E4641

36. Ap4A hydrolase, EC 3.6.1.41
   H2O + P1,P4-Bis(5'-adenosyl) tetraphosphate => 2 H+ + 2 ADP  (cytosol)
   Genes: SbBS512_E0043

37. Ap5A hydrolase, EC 3.6.1.61
   P1,P5-Bis(5'-adenosyl) pentaphosphate + H2O => ATP + ADP + 2 H+  (cytosol)
   Genes: SbBS512_E0043

38. ATP amine hydrolysis (spontaneous), EC 3.5.4.17, 3.5.4.18
   ATP + H+ + H2O => ITP + Ammonium  (cytosol)
   Genes: none (spontaneous)

39. Adentylate kinase (ITP)
   AMP + ITP <=> ADP + IDP  (cytosol)
   Genes: SbBS512_E0406

40. Nucleoside-triphosphatase (ITP), EC 3.6.1, 3.6.1.5
   ITP + H2O => H+ + IDP + Phosphate  (cytosol)
   Genes: SbBS512_E4693 or SbBS512_E4942

41. Nucleoside triphosphate pyrophosphorylase (itp), EC 3.6.1.-, 3.6.1.8, 3.6.1.9
   ITP + H2O => H+ + Diphosphate + IMP  (cytosol)
   Genes: SbBS512_E3386

42. Carbamate deaminase, EC 3.5.1.110, 4.2.1.104
   2 H+ + Carbamate => CO2 + Ammonium  (cytosol)
   Genes: none (spontaneous)

43. CMP nucleosidase, EC 3.2.2.10
   H2O + CMP => alpha-D-Ribose 5-phosphate + Cytosine  (cytosol)

44. Cytidylate kinase (CMP), EC 2.7.4.14, 2.7.4.25
   ATP + CMP <=> ADP + CDP  (cytosol)
   Genes: SbBS512_E2418

45. Nucleoside-diphosphate kinase (ATP:CDP), EC 2.7.4.6
   ATP + CDP <=> ADP + CTP  (cytosol)
   Genes: SbBS512_E2893 or SbBS512_E0406

46. Nucleoside-triphosphatase (CTP), EC 3.6.1.15, 3.6.1.5
   CTP + H2O => CDP + H+ + Phosphate  (cytosol)
   Genes: SbBS512_E4693

47. Ribonucleoside-diphosphate reductase (CDP), EC 1.17.4.1
   Reduced thioredoxin + CDP => Oxidized thioredoxin + dCDP + H2O  (cytosol)
   Genes: ((SbBS512_E2614 and SbBS512_E2615) and SbBS512_E4140) or ((SbBS512_E2614 and SbBS512_E2615) and SbBS512_E2954)

48. Cytidylate kinase (dCMP), EC 2.7.4.13, 2.7.4.14, 2.7.4.25
   dCMP + ATP <=> ADP + dCDP  (cytosol)
   Genes: SbBS512_E2418

49. Nucleoside-diphosphate kinase (ATP:dCDP), EC 2.7.4.6
   ATP + dCDP <=> ADP + dCTP  (cytosol)
   Genes: SbBS512_E0406 or SbBS512_E2893

50. DCTP deaminase, EC 3.5.4.13
   H+ + H2O + dCTP => dUTP + Ammonium  (cytosol)
   Genes: SbBS512_E1167

51. DUTP diphosphatase, EC 3.6.1.-, 3.6.1.23, 3.6.1.9
   dUTP + H2O => H+ + Diphosphate + dUMP  (cytosol)
   Genes: SbBS512_E4065

52. 5'-nucleotidase (dUMP), EC 3.1.3.5, 3.1.3.89
   dUMP + H2O => Deoxyuridine + Phosphate  (cytosol)
   Genes: SbBS512_E2667 or SbBS512_E3130 or SbBS512_E4917

53. Deoxyuridine kinase (ATP:Deoxyuridine), EC 2.7.1.145, 2.7.1.21
   Deoxyuridine + ATP => ADP + H+ + dUMP  (cytosol)
   Genes: SbBS512_E1403

54. Thymidylate synthase, EC 2.1.1.45
   dUMP + 5,10-Methylenetetrahydrofolate => dTMP + 7,8-Dihydrofolate  (cytosol)
   Genes: SbBS512_E3035

55. DTMP kinase, EC 2.7.4.12, 2.7.4.13, 2.7.4.9
   ATP + dTMP <=> ADP + dTDP  (cytosol)
   Genes: SbBS512_E2226

56. Nucleoside-diphosphate kinase (ATP:dTDP), EC 2.7.4.6
   dTDP + ATP <=> ADP + dTTP  (cytosol)
   Genes: SbBS512_E0406 or SbBS512_E2893

57. Nucleoside triphosphate pyrophosphorylase (dttp), EC 3.6.1.19, 3.6.1.9
   H2O + dTTP => Diphosphate + H+ + dTMP  (cytosol)
   Genes: SbBS512_E3092

58. 5'-nucleotidase (dTMP), EC 3.1.3.35, 3.1.3.5, 3.1.3.89
   dTMP + H2O => Thymidine + Phosphate  (cytosol)
   Genes: SbBS512_E2667 or SbBS512_E3130 or SbBS512_E4917

59. Thymidine kinase (ATP:thymidine), EC 2.7.1.145, 2.7.1.21
   ATP + Thymidine => ADP + H+ + dTMP  (cytosol)
   Genes: SbBS512_E1403

60. Uridylate kinase (dUMP), EC 2.7.4.13, 2.7.4.4, 2.7.4.9
   dUMP + ATP <=> dUDP + ADP  (cytosol)
   Genes: SbBS512_E0164

61. Nucleoside-diphosphate kinase (ATP:dUDP), EC 2.7.4.6
   ATP + dUDP <=> ADP + dUTP  (cytosol)
   Genes: SbBS512_E2893 or SbBS512_E0406

62. Nucleoside triphosphate pyrophosphorylase (dctp), EC 3.6.1.12, 3.6.1.65, 3.6.1.9
   H2O + dCTP => Diphosphate + dCMP + H+  (cytosol)
   Genes: SbBS512_E3092

63. 5'-nucleotidase (dCMP), EC 3.1.3.5, 3.1.3.89
   dCMP + H2O => Deoxycytidine + Phosphate  (cytosol)
   Genes: SbBS512_E3130 or SbBS512_E2667

64. Deoxycytidine deaminase, EC 3.5.4.5
   Deoxycytidine + H2O + H+ => Ammonium + Deoxyuridine  (cytosol)
   Genes: SbBS512_E0828

65. Ribonucleoside-diphosphate reductase (CDP) (glutaredoxin)
   glutaredoxin (reduced) + CDP => glutaredoxin (oxidized) + H2O + dCDP  (cytosol)
   Genes: (SbBS512_E2483 and (SbBS512_E3204 and SbBS512_E3203)) or (SbBS512_E4038 and (SbBS512_E3204 and SbBS512_E3203)) or (SbBS512_E1850 and (SbBS512_E3204 and SbBS512_E3203)) or (SbBS512_E2262 and (SbBS512_E3204 and SbBS512_E3203))

66. Nucleoside triphosphate pyrophosphorylase (ctp), EC 3.6.1.65, 3.6.1.8, 3.6.1.9
   H2O + CTP => CMP + Diphosphate + H+  (cytosol)
   Genes: SbBS512_E3092

67. Ribonucleoside-triphosphate reductase (CTP) (flavodoxin)
   2 H+ + 2 Flavodoxin reduced + CTP => 2 flavodoxin semi oxidized + H2O + dCTP  (cytosol)
   Genes: (SbBS512_E0566 and SbBS512_E4406 and SbBS512_E4846 and SbBS512_E4847) or (SbBS512_E3315 and SbBS512_E4406 and SbBS512_E4846 and SbBS512_E4847) or (SbBS512_E0566 and SbBS512_E4846) or (SbBS512_E3315 and SbBS512_E4846)

68. Gp4G hydrolase
   H2O + P1,P4-Bis(5'-guanosyl) tetraphosphate => 2 GDP + 2 H+  (cytosol)
   Genes: SbBS512_E0043

69. GTP amine hydrolysis (spontaneous)
   H+ + GTP + H2O => XTP + Ammonium  (cytosol)
   Genes: none (spontaneous)

70. Nucleoside-triphosphatase (XTP), EC 3.6.1
   XTP + H2O => H+ + XDP + Phosphate  (cytosol)
   Genes: SbBS512_E4942

71. Nucleoside triphosphate pyrophosphorylase (xtp), EC 3.6.1.-, 3.6.1.66
   XTP + H2O => H+ + Diphosphate + Xanthosine 5'-phosphate  (cytosol)
   Genes: SbBS512_E3386

72. Guanylate cyclase, EC 4.6.1.1, 4.6.1.2
   GTP => 3',5'-Cyclic GMP + Diphosphate  (cytosol)

73. 3',5'-cyclic-nucleotide phosphodiesterase, EC 3.1.4.17, 3.1.4.35
   3',5'-Cyclic GMP + H2O => H+ + GMP  (cytosol)
   Genes: SbBS512_E1752

74. Malonic semialdehyde reductase, EC 1.1.1.-, 1.1.1.298
   Nicotinamide adenine dinucleotide phosphate - reduced + H+ + Malonate semialdehyde => 3-Hydroxypropanoate + Nicotinamide adenine dinucleotide phosphate  (cytosol)
   Genes: SbBS512_E1701

75. Nucleoside-diphosphate kinase (ATP:GDP), EC 2.7.4.6
   ATP + GDP <=> ADP + GTP  (cytosol)
   Genes: SbBS512_E0406 or SbBS512_E2893

76. Nucleoside-diphosphate kinase (ATP:UDP), EC 2.7.4.6
   UDP + ATP <=> UTP + ADP  (cytosol)
   Genes: SbBS512_E0406 or SbBS512_E2893

77. Nucleoside triphosphate pyrophosphorylase (utp), EC 3.6.1.8, 3.6.1.9
   UTP + H2O => Diphosphate + UMP + H+  (cytosol)
   Genes: SbBS512_E3092

78. Ribonucleoside-triphosphate reductase (UTP) (flavodoxin)
   UTP + 2 H+ + 2 Flavodoxin reduced => dUTP + 2 flavodoxin semi oxidized + H2O  (cytosol)
   Genes: (SbBS512_E0566 and SbBS512_E4406 and SbBS512_E4846 and SbBS512_E4847) or (SbBS512_E3315 and SbBS512_E4406 and SbBS512_E4846 and SbBS512_E4847) or (SbBS512_E0566 and SbBS512_E4846) or (SbBS512_E3315 and SbBS512_E4846)

79. Nicotinate-nucleotide adenylyltransferase, EC 2.7.7.1, 2.7.7.18
   ATP + H+ + Nicotinate D-ribonucleotide <=> Diphosphate + Deamino-NAD+  (cytosol)
   Genes: SbBS512_E0612

80. 5'-nucleotidase (XMP), EC 3.1.3.5
   Xanthosine 5'-phosphate + H2O => Phosphate + Xanthosine  (periplasm)
   Genes: SbBS512_E0415 or SbBS512_E4569

81. 5'-nucleotidase (IMP), EC 3.1.3.5, 3.1.3.99
   H2O + IMP => Phosphate + Inosine  (periplasm)
   Genes: SbBS512_E0415 or SbBS512_E4569

82. 5'-nucleotidase (dIMP) (periplasm)
   H2O + dIMP => Phosphate + Deoxyinosine  (periplasm)
   Genes: SbBS512_E0415 or SbBS512_E4569

83. 5'-nucleotidase (dUMP), EC 3.1.3.5, 3.1.3.89
   dUMP + H2O => Phosphate + Deoxyuridine  (periplasm)
   Genes: SbBS512_E0415 or SbBS512_E4569

84. 5'-nucleotidase (UMP), EC 3.1.3.5
   UMP + H2O => Phosphate + Uridine  (periplasm)
   Genes: SbBS512_E0415 or SbBS512_E4569

85. 5'-nucleotidase (dCMP), EC 3.1.3.5, 3.1.3.89
   H2O + dCMP => Phosphate + Deoxycytidine  (periplasm)
   Genes: SbBS512_E0415 or SbBS512_E4569

86. 5'-nucleotidase (CMP), EC 3.1.3.5, 3.1.3.91
   CMP + H2O => Phosphate + Cytidine  (cytosol)
   Genes: SbBS512_E3130

87. Cytidine deaminase, EC 3.5.4.5
   Cytidine + H+ + H2O => Uridine + Ammonium  (cytosol)
   Genes: SbBS512_E0828

88. Cytidine kinase (GTP), EC 2.7.1.213, 2.7.1.48
   Cytidine + GTP => H+ + CMP + GDP  (cytosol)
   Genes: SbBS512_E1166

89. 5'-nucleotidase (CMP), EC 3.1.3.5, 3.1.3.91
   CMP + H2O => Phosphate + Cytidine  (periplasm)
   Genes: SbBS512_E0415 or SbBS512_E4569

90. 5'-nucleotidase (dTMP), EC 3.1.3.35, 3.1.3.5, 3.1.3.89
   H2O + dTMP => Phosphate + Thymidine  (periplasm)
   Genes: SbBS512_E0415 or SbBS512_E4569

91. 5'-nucleotidase (dAMP), EC 3.1.3.5, 3.1.3.89
   dAMP + H2O => Phosphate + Deoxyadenosine  (periplasm)
   Genes: SbBS512_E0415 or SbBS512_E4569

92. 5'-nucleotidase (AMP), EC 3.1.3.5
   AMP + H2O => Phosphate + Adenosine  (cytosol)
   Genes: SbBS512_E3130

93. Adenosine deaminase, EC 3.5.4.4
   H+ + Adenosine + H2O => Inosine + Ammonium  (cytosol)
   Genes: SbBS512_E1811

94. Adenosine kinase, EC 2.7.1.20, 2.7.1.74
   ATP + Adenosine => ADP + H+ + AMP  (cytosol)
   Genes: SbBS512_E0406

95. 5'-nucleotidase (AMP), EC 3.1.3.5
   H2O + AMP => Phosphate + Adenosine  (periplasm)
   Genes: SbBS512_E0415 or SbBS512_E4569

96. 5'-nucleotidase (dGMP), EC 3.1.3.5, 3.1.3.89
   H2O + dGMP => Deoxyguanosine + Phosphate  (periplasm)
   Genes: SbBS512_E0415 or SbBS512_E4569

97. 5'-nucleotidase (GMP), EC 3.1.3.5
   GMP + H2O => Phosphate + Guanosine  (periplasm)
   Genes: SbBS512_E0415 or SbBS512_E4569

98. Nucleoside-triphosphatase (ATP), EC 3.6.1.15, 3.6.1.3, 3.6.1.5
   ATP + H2O => ADP + H+ + Phosphate  (cytosol)
   Genes: SbBS512_E0599 or SbBS512_E4693

99. Nucleoside-triphosphatase (GTP), EC 3.6.1.15, 3.6.1.5, 3.6.5.1
   GTP + H2O => Phosphate + H+ + GDP  (cytosol)
   Genes: SbBS512_E4693

100. Nucleoside-triphosphatase (GTP) (periplasm), EC 3.6.1.15, 3.6.1.5, 3.6.5.1
   H2O + GTP => GDP + Phosphate + H+  (periplasm)
   Genes: SbBS512_E2335

101. Nucleoside triphosphate pyrophosphorylase (gtp), EC 3.6.1.-, 3.6.1.8, 3.6.1.9
   H2O + GTP => Diphosphate + H+ + GMP  (cytosol)
   Genes: SbBS512_E0093 or SbBS512_E3092

102. Nucleoside triphosphate pyrophosphorylase (atp), EC 3.6.1.8, 3.6.1.9
   ATP + H2O => AMP + Diphosphate + H+  (cytosol)
   Genes: SbBS512_E3092

103. Nucleoside triphosphate tripolyhydrolase
   GTP + H2O => Inorganic triphosphate + Guanosine  (cytosol)
   Genes: SbBS512_E0152

104. Ribonucleoside-diphosphate reductase (ADP), EC 1.17.4.1
   ADP + Reduced thioredoxin => dADP + Oxidized thioredoxin + H2O  (cytosol)
   Genes: ((SbBS512_E2614 and SbBS512_E2615) and SbBS512_E2954) or ((SbBS512_E2614 and SbBS512_E2615) and SbBS512_E4140)

105. Deoxyadenylate kinase, EC 2.7.4.11, 2.7.4.13, 2.7.4.3
   dAMP + ATP <=> ADP + dADP  (cytosol)
   Genes: SbBS512_E0406

106. Nucleoside-diphosphate kinase (ATP:dADP), EC 2.7.4.6
   dADP + ATP <=> ADP + dATP  (cytosol)
   Genes: SbBS512_E0406 or SbBS512_E2893

107. DATP amine hydrolysis (spontaneous)
   dATP + H+ + H2O => Ammonium + dITP  (cytosol)
   Genes: none (spontaneous)

108. Nucleoside-triphosphatase (dITP)
   dITP + H2O => H+ + Phosphate + dIDP  (cytosol)
   Genes: SbBS512_E4942

109. Nucleoside triphosphate pyrophosphorylase (ditp), EC 3.6.1.-, 3.6.1.66
   H2O + dITP => dIMP + Diphosphate + H+  (cytosol)
   Genes: SbBS512_E3386

110. 5'-nucleotidase (dIMP)
   dIMP + H2O => Deoxyinosine + Phosphate  (cytosol)
   Genes: SbBS512_E2667 or SbBS512_E3130

111. Nucleoside triphosphate pyrophosphorylase (datp), EC 3.6.1.19, 3.6.1.9
   dATP + H2O => Diphosphate + H+ + dAMP  (cytosol)
   Genes: SbBS512_E3092 or SbBS512_E1107

112. 5'-nucleotidase (dAMP), EC 3.1.3.5, 3.1.3.89
   H2O + dAMP => Deoxyadenosine + Phosphate  (cytosol)
   Genes: SbBS512_E2667 or SbBS512_E3130

113. Deoxyadenosine deaminase, EC 3.5.4.4
   H+ + H2O + Deoxyadenosine => Deoxyinosine + Ammonium  (cytosol)
   Genes: SbBS512_E1811

114. Ribonucleoside-diphosphate reductase (ADP) (glutaredoxin)
   ADP + glutaredoxin (reduced) => dADP + glutaredoxin (oxidized) + H2O  (cytosol)
   Genes: (SbBS512_E2262 and (SbBS512_E3204 and SbBS512_E3203)) or (SbBS512_E4038 and (SbBS512_E3204 and SbBS512_E3203)) or (SbBS512_E1850 and (SbBS512_E3204 and SbBS512_E3203)) or (SbBS512_E2483 and (SbBS512_E3204 and SbBS512_E3203))

115. Ribonucleoside-diphosphate reductase (GDP), EC 1.17.4.1
   GDP + Reduced thioredoxin => dGDP + H2O + Oxidized thioredoxin  (cytosol)
   Genes: ((SbBS512_E2614 and SbBS512_E2615) and SbBS512_E4140) or ((SbBS512_E2614 and SbBS512_E2615) and SbBS512_E2954)

116. Deoxyguanylate kinase (dGMP:ATP), EC 2.7.4.12, 2.7.4.13, 2.7.4.8
   ATP + dGMP <=> dGDP + ADP  (cytosol)
   Genes: SbBS512_E4099

117. Nucleoside-diphosphate kinase (ATP:dGDP), EC 2.7.4.6
   dGDP + ATP <=> dGTP + ADP  (cytosol)
   Genes: SbBS512_E0406 or SbBS512_E2893

118. Nucleoside triphosphate pyrophosphorylase (dgtp), EC 3.6.1.-, 3.6.1.19, 3.6.1.9
   dGTP + H2O => dGMP + Diphosphate + H+  (cytosol)
   Genes: SbBS512_E0093 or SbBS512_E3092

119. 5'-nucleotidase (dGMP), EC 3.1.3.5, 3.1.3.89
   dGMP + H2O => Deoxyguanosine + Phosphate  (cytosol)
   Genes: SbBS512_E2667 or SbBS512_E3130

120. Nucleoside triphosphate tripolyhydrolase, EC 3.1.5.1
   dGTP + H2O => Inorganic triphosphate + Deoxyguanosine  (cytosol)
   Genes: SbBS512_E0152

121. Ribonucleoside-diphosphate reductase (GDP) (glutaredoxin)
   glutaredoxin (reduced) + GDP => glutaredoxin (oxidized) + H2O + dGDP  (cytosol)
   Genes: (SbBS512_E2483 and (SbBS512_E3204 and SbBS512_E3203)) or (SbBS512_E4038 and (SbBS512_E3204 and SbBS512_E3203)) or (SbBS512_E2262 and (SbBS512_E3204 and SbBS512_E3203)) or (SbBS512_E1850 and (SbBS512_E3204 and SbBS512_E3203))

122. Ribonucleoside-diphosphate reductase (UDP), EC 1.17.4.1
   UDP + Reduced thioredoxin => dUDP + Oxidized thioredoxin + H2O  (cytosol)
   Genes: ((SbBS512_E2614 and SbBS512_E2615) and SbBS512_E4140) or ((SbBS512_E2614 and SbBS512_E2615) and SbBS512_E2954)

123. Ribonucleoside-diphosphate reductase (UDP) (glutaredoxin)
   glutaredoxin (reduced) + UDP => glutaredoxin (oxidized) + dUDP + H2O  (cytosol)
   Genes: (SbBS512_E2483 and (SbBS512_E3204 and SbBS512_E3203)) or (SbBS512_E2262 and (SbBS512_E3204 and SbBS512_E3203)) or (SbBS512_E4038 and (SbBS512_E3204 and SbBS512_E3203)) or (SbBS512_E1850 and (SbBS512_E3204 and SbBS512_E3203))

124. Ribonucleoside-triphosphate reductase (ATP) (flavodoxin)
   ATP + 2 Flavodoxin reduced + 2 H+ => dATP + 2 flavodoxin semi oxidized + H2O  (cytosol)
   Genes: (SbBS512_E0566 and SbBS512_E4406 and SbBS512_E4846 and SbBS512_E4847) or (SbBS512_E3315 and SbBS512_E4406 and SbBS512_E4846 and SbBS512_E4847) or (SbBS512_E0566 and SbBS512_E4846) or (SbBS512_E3315 and SbBS512_E4846)

125. Ribonucleoside-triphosphate reductase (GTP) (flavodoxin)
   2 Flavodoxin reduced + 2 H+ + GTP => 2 flavodoxin semi oxidized + dGTP + H2O  (cytosol)
   Genes: (SbBS512_E0566 and SbBS512_E4406 and SbBS512_E4846 and SbBS512_E4847) or (SbBS512_E3315 and SbBS512_E4406 and SbBS512_E4846 and SbBS512_E4847) or (SbBS512_E0566 and SbBS512_E4846) or (SbBS512_E3315 and SbBS512_E4846)

Genes: SbBS512_E1811, SbBS512_E4254, SbBS512_E0406, SbBS512_E4265, SbBS512_E3774, SbBS512_E3467, SbBS512_E0401, SbBS512_E0986, SbBS512_E0043, SbBS512_E4641, SbBS512_E0828, SbBS512_E1166, SbBS512_E2418, SbBS512_E1167, SbBS512_E4099, SbBS512_E2226, SbBS512_E0824, SbBS512_E0825, SbBS512_E1403, SbBS512_E4929, SbBS512_E4931, SbBS512_E4065, SbBS512_E0409, SbBS512_E0235, SbBS512_E0118, SbBS512_E0034, SbBS512_E1701, SbBS512_E2893, SbBS512_E0612, SbBS512_E2667, SbBS512_E3130, SbBS512_E4917, SbBS512_E0415, SbBS512_E4569, SbBS512_E0599, SbBS512_E4693, SbBS512_E4942, SbBS512_E2335, SbBS512_E0093, SbBS512_E3092, SbBS512_E3386, SbBS512_E1107, SbBS512_E0152, SbBS512_E1752, SbBS512_E4303, SbBS512_E2614, SbBS512_E2615, SbBS512_E2954, SbBS512_E4140, SbBS512_E2262, SbBS512_E3204, SbBS512_E3203, SbBS512_E4038, SbBS512_E1850, SbBS512_E2483, SbBS512_E0566, SbBS512_E4406, SbBS512_E4846, SbBS512_E4847, SbBS512_E3315, SbBS512_E3035, SbBS512_E0164, SbBS512_E2872, xapA